Nitrogen metabolism - Rhizobium sp. 11515TR
KEGG pathway rhr00910
Organism: Rhizobium sp. 11515TR (Prokaryotes > Bacteria > Alphaproteobacteria > Rhizobium)
Genes are placed on KEGG's reference pathway by orthology. The organism may not use every step.
Class: Metabolism > Energy metabolism

The biological process of the nitrogen cycle is a complex interplay among different microorganisms catalyzing different reactions, where nitrogen is found in various oxidation states ranging from +5 in nitrate to -3 in ammonia. The core nitrogen cycle involves four reduction pathways and two oxidation pathways. Nitrogen fixation is the process of reducing atmospheric molecular nitrogen to ammonia, a biologically useful reduced form incorporated into amino acids and other vital compounds. The ability of fixing atmospheric nitrogen by the nitrogenase enzyme complex is present in restricted prokaryotes (diazotrophs). The other reduction pathways are assimilatory nitrate reduction and dissimilatory nitrate reduction both for conversion to ammonia, and denitrification. Denitrification is a respiration in which nitrate or nitrite is reduced as a terminal electron acceptor under low oxygen or anoxic conditions, producing gaseous nitrogen compounds (N2, NO and N2O) to the atmosphere. The two oxidation pathways are nitrification and anaerobic ammonium oxidation (anammox). Nitrification is the oxidation of ammonia (NH3) with oxygen into nitrite followed by the oxidation of nitrite into nitrate. The first step is performed by ammonia-oxidizing microorganisms (e.g., Nitrosomonas and Nitrosococcus) and the second step by nitrite-oxidizing microorganisms (e.g., Nitrobacter). Anammox is a biochemical process of oxidizing ammonium (NH4+) into dinitrogen gas (N2) using nitrite as an electron acceptor. It occurs in the anammoxosome, a membrane bound compartment inside the cytoplasm, of anammox bacteria (e.g., Planctomycetes).

## Assimilatory nitrate reduction, nitrate => ammonia (module M00531, complete in this genome)
(1) Nitrate <=> Nitrite. Nitrite + Acceptor + H2O <=> Nitrate + Reduced acceptor (R00798, EC 1.7.99.-). Catalysed by assimilatory nitrate reductase catalytic subunit: CKA34_22660.
(2) Nitrite => Ammonia. Ammonia + 3 NAD+ + 2 H2O <=> Nitrite + 3 NADH + 3 H+ (R00787, EC 1.7.1.4). Catalysed by nitrite reductase [NAD(P)H] small subunit: nirD (CKA34_22650); nitrite reductase [NAD(P)H] large subunit: CKA34_22645. Alternatively: Ammonia + 3 NADP+ + 2 H2O <=> Nitrite + 3 NADPH + 3 H+ (R00789, EC 1.7.1.4). Catalysed by nitrite reductase [NAD(P)H] small subunit: nirD; nitrite reductase [NAD(P)H] large subunit: CKA34_22645.

## Further reactions
* Ammonia => L-Glutamine. ATP + L-Glutamate + Ammonia <=> ADP + Orthophosphate + L-Glutamine (R00253, EC 6.3.1.2). Catalysed by glutamine synthetase: CKA34_06090, CKA34_06620, CKA34_08740, glnA (CKA34_12385), CKA34_14950, glnT (CKA34_31840).
* L-Glutamate <=> Ammonia. L-Glutamate + NAD+ + H2O <=> 2-Oxoglutarate + Ammonia + NADH + H+ (R00243, EC 1.4.1.2). Catalysed by glutamate dehydrogenase: CKA34_02745.
* L-Glutamate <=> Ammonia. L-Glutamate + NADP+ + H2O <=> 2-Oxoglutarate + Ammonia + NADPH + H+ (R00248, EC 1.4.1.13). Catalysed by glutamate synthase (NADPH) large chain: CKA34_18000; glutamate synthase (NADPH) small chain: gltD (CKA34_17995).
* L-Glutamine => L-Glutamate. 2 L-Glutamate + NADP+ <=> L-Glutamine + 2-Oxoglutarate + NADPH + H+ (R00114, EC 1.4.1.13). Catalysed by glutamate synthase (NADPH) large chain: CKA34_18000; glutamate synthase (NADPH) small chain: gltD.
* CO2 => HCO3-. HCO3- + H+ <=> CO2 + H2O (R10092, EC 4.2.1.1). Catalysed by carbonic anhydrase: CKA34_02735, CKA34_27225.
* 2-Nitropropane => Nitrite. Ethylnitronate + Oxygen + Reduced FMN <=> Acetaldehyde + Nitrite + FMN + H2O (R00025, EC 1.13.12.16). Catalysed by nitronate monooxygenase: CKA34_05905, CKA34_17855.

## Other genes on the map
* CKA34_22630: bicarbonate-binding protein [K15576]
* ntrB (CKA34_22635): nitrate ABC transporter, permease protein [K15577]
* CKA34_22640: nitrate ABC transporter ATP-binding protein [K15578; EC 7.3.2.4]

## Modules complete in this genome
* Assimilatory nitrate reduction, nitrate => ammonia (M00531)
